One subsystem of AGORA2 Salmonella enterica subsp enterica serovar Enteritidis str 17927, a genome-scale metabolic model of Salmonella enterica subsp enterica serovar Enteritidis str 17927, version 2.01: 22 reactions and 21 genes.

- S-Adenosyl-L-methionine + zymosterol <-> S-Adenosyl-L-homocysteine + Fecosterol + H+ in the cytosol. S-Adenosyl-L-methionine:zymosterol C-methyltransferase, encoded by SEEE7927_RS36160 or WP_000816247.1.
- S-Adenosyl-L-methionine + Cycloartenol <-> 24-Methylenecycloartanol + S-Adenosyl-L-homocysteine + H+ in the cytosol. S-Adenosyl-L-methionine: Cycloartenol Methyltransferase, encoded by WP_000816247.1 or SEEE7927_RS36160.
- Protein N6,N6-dimethyl-L-lysine + S-Adenosyl-L-methionine <-> Protein N6,N6,N6-trimethyl-L-lysine + S-Adenosyl-L-homocysteine in the cytosol. S-Adenosyl-L-methionine:cytochrome-c-L-lysine N6-methyltransferase, encoded by SEEE7927_RS32240.
- S-Adenosyl-L-methionine + Calmodulin L-lysine <-> S-Adenosyl-L-homocysteine + Calmodulin N6-methyl-L-lysine + H+ in the cytosol. S-Adenosyl-L-methionine:calmodulin-L-lysine N6-methyltransferase, encoded by SEEE7927_RS32240.
- 16-Methoxy-2,3-dihydro-3-hydroxytabersonine + S-Adenosyl-L-methionine <-> S-Adenosyl-L-homocysteine + Deacetoxyvindoline + H+ in the cytosol. S-adenosyl-L-methionine:16-methoxy-2,3-dihydro-3-hydroxytabersonine N-methyltransferase, encoded by SEEE7927_RS27830 or WP_000805487.1.
- S-Adenosyl-L-methionine + Apigenin <-> Acacetin + S-Adenosyl-L-homocysteine + H+ in the cytosol. S-Adenosyl-L-methionine:5,7,4-trihydroxyflavone 4-O-methyltransferase, encoded by WP_000098879.1 or SEEE7927_RS25125.
- Caffeoyl-CoA + Pelargonidin 3,5-di-beta-D-glucoside <-> CoA + H+ + Pelargonidin 3-glucoside 5-caffeoylglucoside in the cytosol. hydroxycinnamoyl-CoA:anthocyanidin 3,5-diglucoside 5-O-glucoside-6-O-hydroxycinnamoyltransferase, encoded by SEEE7927_RS39465.
- Caffeoyl-CoA + Delphinidin 3,5-diglucoside <-> CoA + Delphinidin 3-glucoside 5-caffoyl-glucoside + H+ in the cytosol. hydroxycinnamoyl-CoA:anthocyanidin 3,5-diglucoside 5-O-glucoside-6-O-hydroxycinnamoyltransferase, encoded by SEEE7927_RS39465.
- 4-coumaroyl-CoA(4-) + Pelargonidin 3,5-di-beta-D-glucoside <-> Pelargonidin 3-O-beta-D-glucoside 5-O-(6-coumaroyl-beta-D-glucoside) + CoA in the cytosol. hydroxycinnamoyl-CoA:anthocyanidin 3,5-diglucoside 5-O-glucoside-6-O-hydroxycinnamoyltransferase, encoded by SEEE7927_RS39465.
- 4-coumaroyl-CoA(4-) + Delphinidin 3,5-diglucoside <-> Delphinidin 3-O-beta-D-glucoside 5-O-(6-coumaroyl-beta-D-glucoside) + CoA in the cytosol. hydroxycinnamoyl-CoA:anthocyanidin 3,5-diglucoside 5-O-glucoside-6-O-hydroxycinnamoyltransferase, encoded by SEEE7927_RS39465.
- Caffeoyl-CoA + Cyanin <-> Cyanidin 3-glucoside 5-caffeoylglucoside + CoA + H+ in the cytosol. hydroxycinnamoyl-CoA:anthocyanidin 3,5-diglucoside 5-O-glucoside-6-O-hydroxycinnamoyltransferase, encoded by SEEE7927_RS39465.
- 4-coumaroyl-CoA(4-) + Cyanin <-> Cyanidin 3-O-beta-D-glucoside 5-O-(6-coumaroyl-beta-D-glucoside) + CoA in the cytosol. hydroxycinnamoyl-CoA:anthocyanidin 3,5-diglucoside 5-O-glucoside-6-O-hydroxycinnamoyltransferase, encoded by SEEE7927_RS39465.
- Kievitone hydrate <-> H2O + Kievitone in the cytosol. Kievitone-hydrate hydro-lyase, encoded by SEEE7927_RS46050.
- 4-Methylumbelliferyl acetate + H2O <-> Acetate + H+ + Hymecromone in the cytosol. 4-Methylumbelliferyl-acetate acylhydrolase, encoded by SEEE7927_RS29860 or WP_000801777.1.
- anthranilate + Malonyl-CoA <-> CoA + N-Malonylanthranilate in the cytosol. Malonyl-CoA:anthranilate N-malonyltransferase, encoded by SEEE7927_RS27990 or WP_001186670.1.
- NAD+ + (R)-Mandelate <-> Benzoylformate + H+ + NADH in the cytosol. (R)-mandelate:NAD+ 2-oxidoreductase, encoded by SEEE7927_RS31670 or WP_001289141.1 or WP_000799940.1.
- H2O + H+ + O2 + RCH2NH2 -> Aldehyde + Hydrogen peroxide + Ammonium in the cytosol. RCH2NH2:oxygen oxidoreductase(deaminating)(flavin-containing), encoded by WP_001094307.1.
- O2 + Quercetin <-> 2-Protocatechoylphloroglucinolcarboxylate + carbon monoxide in the cytosol. quercetin:oxygen 2,3-oxidoreductase (decyclizing), encoded by WP_000809969.1 or WP_000639789.1.
- H2O + NAD+ + (R)-(+)-Citronellal <-> Citronellate + 2 H+ + NADH in the cytosol. (R)-(+)-Citronellal:NAD+ Oxidoreductase, encoded by WP_000799940.1 or WP_001289141.1 or SEEE7927_RS31670.
- H2O + NAD+ + (S)-3,7-Dimethyloct-6-enal <-> Citronellate + 2 H+ + NADH in the cytosol. (S)-(-)-Citronellal:NAD+ Oxidoreductase, encoded by WP_000799940.1 or WP_001289141.1 or SEEE7927_RS31670.
- Violaxanthin <-> Neoxanthin in the cytosol. violaxanthin-neoxanthin isomerase (epoxide-opening), encoded by SEEE7927_RS29290 or SEEE7927_RS44165.
- 9-cis-Neoxanthin <-> 9-cis-Violaxanthin in the cytosol. violaxanthin-neoxanthin isomerase (epoxide-opening), encoded by SEEE7927_RS29290 or SEEE7927_RS44165.

Genes: SEEE7927_RS36160, WP_000816247.1, SEEE7927_RS32240, SEEE7927_RS39465, SEEE7927_RS46050, SEEE7927_RS29860, WP_000801777.1, SEEE7927_RS27990, WP_001186670.1, SEEE7927_RS27830, WP_000805487.1, SEEE7927_RS31670, WP_001289141.1, WP_000799940.1, WP_001094307.1, WP_000809969.1, WP_000639789.1, WP_000098879.1, SEEE7927_RS25125, SEEE7927_RS29290, SEEE7927_RS44165

Subsystem: Flavonoid, isoflavonoid, and polyphenol metabolism